AGORA2 Staphylococcus aureus M1248: Exchange/demand reaction
Organism: Staphylococcus aureus M1248
183 reactions and 114 genes.

- ATP + H2O → ADP + H+ + phosphate in the cytosol. Demand for ATP, Cytosolic, no gene assigned.
- → DNA replication in the cytosol. DNA replication, encoded by U7C_RS10215 and U7C_RS11920 and U7C_RS13295 and U7C_RS09505 and U7C_RS09610 and U7C_RS06075 and unknown gene and U7C_RS09695 and U7C_RS17215 and U7C_RS10890 and U7C_RS11830 and U7C_RS11215 and (U7C_RS11335 or U7C_RS11365) and U7C_RS10220 and unknown gene and U7C_RS06025 and (U7C_RS05610 or U7C_RS14195 or U7C_RS07900) and U7C_RS13290 and U7C_RS17235 and U7C_RS10785 and U7C_RS17220 and U7C_RS17240 and U7C_RS10885.
- → Protein biosynthesis in the cytosol. Protein biosynthesis, encoded by U7C_RS09630 and U7C_RS14890 and (U7C_RS11160 or U7C_RS17720 or U7C_RS10125) and U7C_RS10695 and U7C_RS14900 and U7C_RS11665 and U7C_RS17285 and U7C_RS11735 and U7C_RS09125 and unknown gene and U7C_RS05605 and U7C_RS17255 and U7C_RS09645 and U7C_RS14860 and U7C_RS06355 and U7C_RS13270 and U7C_RS11825 and U7C_RS06445 and U7C_RS11805 and U7C_RS11585 and unknown gene and U7C_RS09810 and U7C_RS17210 and U7C_RS12190 and U7C_RS11810 and U7C_RS09075 and U7C_RS12000 and U7C_RS09725 and U7C_RS09410 and U7C_RS13275 and U7C_RS09130 and U7C_RS06200 and U7C_RS14785 and U7C_RS08440 and U7C_RS14910 and U7C_RS14945 and U7C_RS14915 and U7C_RS14940 and U7C_RS05615 and (U7C_RS10130 or U7C_RS14880) and U7C_RS14810 and unknown gene and U7C_RS11655 and U7C_RS14820 and U7C_RS12050 and (U7C_RS0102955 or U7C_RS06240) and U7C_RS14825 and U7C_RS06415 and U7C_RS14930 and U7C_RS06105 and U7C_RS11280 and U7C_RS13265 and U7C_RS14870 and U7C_RS06405 and U7C_RS14885 and U7C_RS14865 and U7C_RS14850 and (U7C_RS11330 or U7C_RS11360) and U7C_RS06410 and U7C_RS14830 and U7C_RS14780 and U7C_RS14950 and U7C_RS06365 and U7C_RS14895 and U7C_RS14925 and U7C_RS09520 and U7C_RS14310 and U7C_RS11525 and U7C_RS14875 and U7C_RS14905 and U7C_RS14855 and U7C_RS06440 and U7C_RS09560 and U7C_RS11580 and U7C_RS14935 and U7C_RS06750 and U7C_RS14920.
- → RNA transcription in the cytosol. RNA transcription, encoded by U7C_RS17310 and U7C_RS06430 and U7C_RS09775 and unknown gene and U7C_RS09605 and U7C_RS06425 and U7C_RS11210 and U7C_RS09640 and U7C_RS17315 and U7C_RS14815 and U7C_RS10710 and U7C_RS17205 and unknown gene.
Boundary reactions, cytosol, leaves the system: 4-Hydroxy-benzyl alcohol; 5-deoxyribose; 5-Methylthio-D-ribose; S-Adenosyl-4-methylthio-2-oxobutanoate; Hydroquinone; Sodium; Biotin; 5-Deoxyadenosine; teichuronic acid (GlcA + GalNac, 45 repeating unit).
Boundary reactions, cytosol, both ways: 4,5-dihydroxy-2,3-pentanedione; Produced biomass; Peptidoglycan polymer (n-1 subunits); Sulfur.
Boundary reactions, extracellular space, both ways: 2-Oxobutanoate; 5-Aminosalicylic Acid (Mesalamine); 7-Aminoclonazepam; Acetate; N-Acetyl-5-Aminosalicylic Acid; Acetaldehyde; N-acetyl-D-glucosamine; N-Acetylisoniazid; N-acetylneuraminate; (R)-Acetoin; Adenine; Adenosine; Adenosylcobalamin; 2-Oxoglutarate; D-alanine; L-alanine; L-alanyl-L-aspartate; L-alanyl-L-glutamine; L-alanyl-L-glutamate; L-alanylglycine; L-alanyl-L-histidine; L-alanyl-L-leucine; L-alanyl-L-threonine; 7-Amino Nitrozepam; L-arabinose; Arbutin; L-arginine; Arsenobetaine; arsenite; arsenate; L-aspartate; Biotin; benzoate; Benzamide; calcium(2+); Cob(I)alamin; Cadmium; L-cysteinylglycine; Chloramphenicol; Choline; Choline sulfate; Citrate; Chloride; Carbon dioxide; Co2+; L-Carnitine; crotonobetaine; Cu2+; L-cysteine; Cytidine; Clonazepam; 2-deoxyadenosine; Deoxycytidine; Gemcitabine; 2,2-Difluorodeoxyuridine; Deoxyguanosine; Diacetyl; Deoxyinosine; 2-deoxy-D-ribose; Deoxyuridine; Ethanol; formaldehyde; Fe2+; Fe3+; Ferrichrome; Folate; Formate; D-Fructose; L-Fucose 1-phosphate; D-Glucose 6-phosphate; D-Galactose; galactitol; D-Glucosamine; gamma-butyrobetaine; D-glucose; D-gluconate; L-glutamine; L-glutamate; Glycine; Glycyl-L-asparagine; Glycyl-L-aspartate; glycine betaine; Glycerol; Glycerol 3-phosphate; Gly-Cys; Glycyl-L-glutamine; Glycyl-L-glutamate; Glycylleucine; Glycyl-L-methionine; Glycylphenylalanine; Glycylproline; Glycyl-L-tyrosine; proton; Water; Hydrogen sulfide; Hg2+; L-histidine; L-isoleucine; Inosine; Isoniazid; potassium; D-lactate; L-lactate; Lactose; L-leucine; L-lysine; L-malate; Maltose; Maltohexaose; maltotriose; D-Mannose; D-Mannose 6-phosphate; methanol; D-Methionine; L-methionine; L-methionyl-L-alanine; L-methionine-R-sulfoxide; L-Methionine Sulfoxide; magnesium; Mn2+; D-Mannitol; Menaquinone 7; Menaquinone 8; Sodium; Nicotinate; Nicotinamide; Nitrosochloramphenicol; Ammonium; nickel; Nitrite; Nitrate; Nitrazepam, Benzalin, Neozepam; O2; Ornithine; Lead; Protoheme; hydrogenphosphate; Pimelate; (R)-Pantothenate; Diphosphate; L-proline; Putrescine; R406; R788 (Fostamatinib); D-ribose; Riboflavin; Salicin; D-glucitol; D-serine; L-serine.
Boundary reactions, extracellular space, both ways: Siroheme; sulfate; Spermidine; Succinate; Sucrose; Thiamin; Thymidine; trimethylamine; Trimethylamine N-oxide; Trehalose; uracil; Urea; Uridine; L-valine; Xanthine; Zinc.

Genes: U7C_RS10215, U7C_RS11920, U7C_RS13295, U7C_RS09505, U7C_RS09610, U7C_RS06075, U7C_RS09695, U7C_RS17215, U7C_RS10890, U7C_RS11830, U7C_RS11215, U7C_RS11335, U7C_RS11365, U7C_RS10220, U7C_RS06025, U7C_RS05610, U7C_RS14195, U7C_RS07900, U7C_RS13290, U7C_RS17235, U7C_RS10785, U7C_RS17220, U7C_RS17240, U7C_RS10885, U7C_RS09630, U7C_RS14890, U7C_RS11160, U7C_RS17720, U7C_RS10125, U7C_RS10695, U7C_RS14900, U7C_RS11665, U7C_RS17285, U7C_RS11735, U7C_RS09125, U7C_RS05605, U7C_RS17255, U7C_RS09645, U7C_RS14860, U7C_RS06355, U7C_RS13270, U7C_RS11825, U7C_RS06445, U7C_RS11805, U7C_RS11585, U7C_RS09810, U7C_RS17210, U7C_RS12190, U7C_RS11810, U7C_RS09075, U7C_RS12000, U7C_RS09725, U7C_RS09410, U7C_RS13275, U7C_RS09130, U7C_RS06200, U7C_RS14785, U7C_RS08440, U7C_RS14910, U7C_RS14945, U7C_RS14915, U7C_RS14940, U7C_RS05615, U7C_RS10130, U7C_RS14880, U7C_RS14810, U7C_RS11655, U7C_RS14820, U7C_RS12050, U7C_RS0102955, U7C_RS06240, U7C_RS14825, U7C_RS06415, U7C_RS14930, U7C_RS06105, U7C_RS11280, U7C_RS13265, U7C_RS14870, U7C_RS06405, U7C_RS14885, U7C_RS14865, U7C_RS14850, U7C_RS11330, U7C_RS11360, U7C_RS06410, U7C_RS14830, U7C_RS14780, U7C_RS14950, U7C_RS06365, U7C_RS14895, U7C_RS14925, U7C_RS09520, U7C_RS14310, U7C_RS11525, U7C_RS14875, U7C_RS14905, U7C_RS14855, U7C_RS06440, U7C_RS09560, U7C_RS11580, U7C_RS14935, U7C_RS06750, U7C_RS14920, U7C_RS17310, U7C_RS06430, U7C_RS09775, U7C_RS09605, U7C_RS06425, U7C_RS11210, U7C_RS09640, U7C_RS17315, U7C_RS14815, U7C_RS10710, U7C_RS17205